One subsystem of Gut microbiome atlas model msp_0179, a genome-scale metabolic model of Coprococcus eutactus 1 (metagenomic species pangenome msp_0179): 32 reactions.
The model file names no subsystems; reactions are grouped by the subsystem or pathway that their identifiers have in BiGG, VMH, KEGG or MetaCyc, so a group may be only a fragment of its pathway.

- Acetyl-CoA + L-Serine → CoA + O-Acetyl-L-serine in the cytosol. serine O-acetyltransferase (EC 2.3.1.30), no gene assigned.
- H2S + O-Acetyl-L-serine → Acetate + H+ + L-Cysteine in the cytosol. O3-Acetyl-L-serine acetate-lyase (adding hydrogen sulfide) (EC 2.5.1.47, 2.5.1.65, 4.2.99.8), no gene assigned.
- L-Cysteine + O-Acetyl-L-homoserine ⇌ Acetate + Cystathionine in the cytosol. O-Acetyl-L-homoserine succinate-lyase (adding cysteine) (EC 2.5.1.49, 4.2.99.9), no gene assigned.
- H2O + L-Cysteine → NH3 + Pyruvate + H2S in the cytosol. L-Cysteine L-homocysteine-lyase (deaminating) (EC 4.1.99.1, 4.4.1.1, 4.4.1.8), no gene assigned.
- H2O + L-Cystine ⇌ NH3 + Pyruvate + Thiocysteine in the cytosol. L-Cystine Lysteine-lyase (deaminating) (EC 4.4.1.1, 4.4.1.8), no gene assigned.
- H2S + O-Acetyl-L-homoserine → Acetate + H+ + Homocysteine in the cytosol. O-Acetyl-L-homoserine acetate-lyase (adding methanethiol) (EC 2.5.1.49, 4.2.99.8, 4.2.99.10), no gene assigned.
- Adenosine + Homocysteine → H2O + S-Adenosyl-homocysteine in the cytosol. S-Adenosyl-L-homocysteine hydrolase (EC 3.3.1.1), no gene assigned.
- H2O + S-Adenosyl-homocysteine ⇌ Adenine + S-Ribosylhomocysteine in the cytosol. S-Adenosyl-L-homocysteine homocysteinylribohydrolase (EC 3.2.2.9), no gene assigned.
- H2O + 5-Methylthioadenosine ⇌ Adenine + 5-Methylthio-D-ribose in the cytosol. Methylthioadenosine methylthioribohydrolase (EC 3.2.2.16, 3.2.2.9), no gene assigned.
- S-Adenosyl-L-methionine + Homocysteine → S-Adenosyl-homocysteine + L-Methionine + H+ in the cytosol. S-Adenosyl-L-methionine:L-homocysteine S-methyltransferase (EC 2.1.1.10), no gene assigned.
- H2O + ATP + L-Methionine ⇌ Phosphate + PPi + S-Adenosyl-L-methionine in the cytosol. ATP:L-methione S-adenosyltransferase (EC 2.5.1.6), no gene assigned.
- S-Adenosyl-L-methionine + H+ → CO2 + S-Adenosylmethioninamine in the cytosol. S-Adenosyl-L-methionine carboxy-lyase (EC 4.1.1.50), no gene assigned.
- Putrescine + S-Adenosylmethioninamine → H+ + 5-Methylthioadenosine + Spermidine in the cytosol. S-Adenosylmethioninamine:putrescine 3-aminopropyltransferase (EC 2.5.1.16), no gene assigned.
- Spermidine + S-Adenosylmethioninamine → H+ + 5-Methylthioadenosine + Spermine in the cytosol. S-Adenosylmethioninamine:putrescine 3-aminopropyltransferase (EC 2.5.1.16, 2.5.1.22), no gene assigned.
- S-Adenosyl-L-methionine + DNA cytosine → S-Adenosyl-homocysteine + H+ + DNA 5-methylcytosine in the cytosol. S-Adenosyl-L-methionine:DNA (cytosine-5-)-methyltransferase (EC 2.1.1.37), no gene assigned.
- H2O + L-Methionine ⇌ NH3 + 2-Oxobutyrate + MTTL in the cytosol. L-Methionine methanethiol-lyase (deaminating) (EC 4.4.1.11), no gene assigned.
- 5-Methyltetrahydrofolate + Homocysteine → L-Methionine + Tetrahydrofolate in the cytosol. 5-Methyltetrahydrofolate:L-homocysteine S-methyltransferase (EC 2.1.1.13, 2.1.1.14), no gene assigned.
- 5-Methyltetrahydropteroyltri-L-glutamate + Homocysteine → L-Methionine + Tetrahydropteroyltri-L-glutamate in the cytosol. 5-Methyltetrahydropteroyltri-L-glutamate:L-homocysteine (EC 2.1.1.14), no gene assigned.
- H2S + O-Succinyl-L-homoserine → Succinate + H+ + Homocysteine in the cytosol. O-Succinyl-L-homoserine succinate-lyase (adding cysteine) (EC 2.5.1.48, 4.2.99.9, 2.5.1.-), no gene assigned.
- 2-Oxoglutarate + L-Cysteine ⇌ L-Glutamate + Mercaptopyruvate in the cytosol. L-Cysteine:2-oxoglutarate aminotransferase (EC 2.6.1.3, 2.6.1.1), no gene assigned.
- 2-Oxoglutarate + L-Cysteate ⇌ L-Glutamate + 3-Sulfopyruvate in the cytosol. L-Cysteate:2-oxoglutarate aminotransferase (EC 2.6.1.1), no gene assigned.
- L-Glutamate + 3-Sulfinopyruvate → 2-Oxoglutarate + 3-Sulfinoalanine in the cytosol. 3-Sulfino-L-alanine:2-oxoglutarate aminotransferase (EC 2.6.1.1), no gene assigned.
- NADH + H+ + 3-Sulfopyruvate → NAD + (S)-3-Sulfolactate in the cytosol. (R)-2-Hydroxyacid:NAD+ oxidoreductase (EC 1.1.1.272), no gene assigned.
- NADH + H+ + Mercaptopyruvate → NAD + 3-Mercaptolactate in the cytosol. 3-Mercaptolactate:NAD+ oxidoreductase (EC 1.1.1.27), no gene assigned.
- L-Serine ⇌ H2O + Dehydroalanine in the cytosol. L-Serine hydro-lyase (deaminating) (EC 4.3.1.17), no gene assigned.
- Acetyl-CoA + L-Homoserine → CoA + O-Acetyl-L-homoserine in the cytosol. Acetyl-CoA:L-homoserine O-acetyltransferase (EC 2.3.1.31), no gene assigned.
- H2S2O3 + O-Acetyl-L-homoserine + trdrd → Acetate + Sulfite + Homocysteine + trdox in the cytosol. O-Acetyl-L-homoserine acetate-lyase (adding methanethiol) (EC 2.5.1.49), no gene assigned.
- Succinyl-CoA + L-Homoserine → CoA + O-Succinyl-L-homoserine in the cytosol. Succinyl-CoA:L-homoserine O-succinyltransferase (EC 2.3.1.46), no gene assigned.
- H2O + O-Succinyl-L-homoserine → NH3 + Succinate + H+ + 2-Oxobutyrate in the cytosol. O-Succinyl-L-homoserine succinate-lyase (adding cysteine) (EC 2.5.1.48, 4.2.99.9), no gene assigned.
- H2O + D-Cysteine → NH3 + Pyruvate + H2S in the cytosol. D-Cysteine sulfide-lyase (deaminating) (EC 4.4.1.15), no gene assigned.
- L-Methionine S-oxide + trdrd → H2O + L-Methionine + trdox in the cytosol. L-methionine:oxidized-thioredoxin S-oxidoreductase (EC 1.8.4.13, 1.8.4.14), no gene assigned.
- H2O + L-Cysteate → NH3 + Pyruvate + Sulfite in the cytosol. L-cysteate bisulfite-lyase (deaminating) (EC 4.4.1.25), no gene assigned.

Subsystem: Cysteine and methionine metabolism